BL7 (wtscott31/megasphaera-mjr8396c-gem): mycolate biosynthesis
Organism: an organism or community that the file does not name
69 reactions and 6 genes.

reaction | equation | compartment | EC | gene rule | PMID
rxn01355_c0: Propanoyl-CoA:carbon-dioxide ligase (ADP-forming) | ATP + H2CO3 + Propionyl-CoA -> Phosphate + H+ + ADP + D-methylmalonyl-CoA | cytosol | 6.4.1.3 | APHX01000023_1_48 | -
rxn05322_c0: Butyryl-[acyl-carrier protein]:malonyl-CoA C-acyltransferase(decarboxylating, oxoacyl- and enoyl-reducing) | H+ + NADH + But-2-enoyl-[acyl-carrier protein] -> NAD + Butyryl-ACP | cytosol | 2.3.1.85, 2.3.1.86 | - | -
rxn05346_c0: butyryl-[acyl-carrier protein]:malonyl-[acyl-carrier-protein] C-acyltransferase (decarboxylating) | H+ + Butyryl-ACP + Malonyl-acyl-carrierprotein- -> CO2 + 3-Oxohexanoyl-[acp] + ACP | cytosol | 2.3.1.179, 2.3.1.41 | APHX01000032_1_13 or APHX01000032_1_16 or APHX01000032_1_18 | -
rxn05337_c0: (3R)-3-Hydroxyhexanoyl-[acyl-carrier-protein]:NADP+ oxidoreductase | NADP + D-3-Hydroxyhexanoyl-[acp] <-> H+ + NADPH + 3-Oxohexanoyl-[acp] | cytosol | 1.1.1.100 | APHX01000032_1_16 | -
rxn05349_c0: acetyl-CoA:[acyl-carrier-protein] S-acetyltransferase | Acetyl-CoA + ACP <-> CoA + Acetyl-ACP | cytosol | 2.3.1.180 | APHX01000032_1_16 or APHX01000032_1_18 | -
rxn05347_c0: Acyl-[acyl-carrier-protein]:malonyl-[acyl-carrier-protein] C-acyltransferase (decarboxylating) | H+ + Malonyl-acyl-carrierprotein- + Acetyl-ACP -> CO2 + Acetoacetyl-ACP + ACP | cytosol | 2.3.1.179, 2.3.1.41 | APHX01000032_1_13 or APHX01000032_1_16 or APHX01000032_1_18 | -
rxn05339_c0: (3R)-3-Hydroxybutanoyl-[acyl-carrier protein]:NADP+ oxidoreductase | NADP + (R)-3-Hydroxybutanoyl-[acyl-carrier protein] <-> H+ + NADPH + Acetoacetyl-ACP | cytosol | 1.1.1.100 | APHX01000032_1_16 | -
rxn05465_c0: Malonyl-CoA:[acyl-carrier-protein] S-malonyltransferase | Malonyl-CoA + ACP -> CoA + Malonyl-acyl-carrierprotein- | cytosol | 2.3.1.39 | APHX01000032_1_16 or APHX01000032_1_17 | -
rxn05343_c0: Octanoyl-[acyl-carrier protein]:malonyl-[acyl-carrier-protein] C-acyltransferase (decarboxylating) | H+ + Octanoyl-ACP + Malonyl-acyl-carrierprotein- -> CO2 + 3-oxodecanoyl-acp + ACP | cytosol | 2.3.1.179, 2.3.1.41 | APHX01000032_1_13 or APHX01000032_1_16 or APHX01000032_1_18 | -
rxn05338_c0: (3R)-3-Hydroxydecanoyl-[acyl-carrier-protein]:NADP+ oxidoreductase | H+ + NADPH + 3-oxodecanoyl-acp -> NADP + (R)-3-Hydroxydecanoyl-[acyl-carrier protein] | cytosol | 1.1.1.100 | APHX01000032_1_16 | -
rxn05333_c0: (3R)-3-Hydroxybutanoyl-[acyl-carrier-protein] hydro-lyase | (R)-3-Hydroxydecanoyl-[acyl-carrier protein] <-> H2O + (2E)-Decenoyl-[acp] | cytosol | 2.3.1.85, 2.3.1.86 | APHX01000032_1_16 | -
rxn05327_c0: Decanoyl-[acyl-carrier protein]:malonyl-CoA C-acyltransferase(decarboxylating, oxoacyl- and enoyl-reducing) | H+ + NADH + (2E)-Decenoyl-[acp] -> NAD + Decanoyl-ACP | cytosol | 2.3.1.85, 2.3.1.86 | - | -
rxn05348_c0: Decanoyl-[acyl-carrier protein]:malonyl-[acyl-carrier-protein] C-acyltransferase (decarboxylating) | H+ + Decanoyl-ACP + Malonyl-acyl-carrierprotein- -> CO2 + 3-oxododecanoyl-acp + ACP | cytosol | 2.3.1.179, 2.3.1.41 | APHX01000032_1_13 or APHX01000032_1_16 or APHX01000032_1_18 | -
rxn05340_c0: (3R)-3-Hydroxydodecanoyl-[acyl-carrier-protein]:NADP+ oxidoreductase | NADP + D-3-Hydroxydodecanoyl-[acp] <-> H+ + NADPH + 3-oxododecanoyl-acp | cytosol | 1.1.1.100 | APHX01000032_1_16 | -
rxn05344_c0: Tetradecanoyl-[acyl-carrier protein]:malonyl-[acyl-carrier-protein] C-acyltransferase (decarboxylating) | H+ + Myristoyl-ACP + Malonyl-acyl-carrierprotein- -> CO2 + 3-oxohexadecanoyl-acp + ACP | cytosol | 2.3.1.179, 2.3.1.41 | APHX01000032_1_13 or APHX01000032_1_16 or APHX01000032_1_18 | -
rxn05336_c0: (3R)-3-Hydroxypalmitoyl-[acyl-carrier-protein]:NADP+ oxidoreductase | NADP + R-3-hydroxypalmitoyl-acyl-carrierprotein- <-> H+ + NADPH + 3-oxohexadecanoyl-acp | cytosol | 1.1.1.100 | APHX01000032_1_16 | -
rxn05345_c0: dodecanoyl-[acyl-carrier-protein]:malonyl-[acyl-carrier-protein] C-acyltransferase (decarboxylating) | H+ + Dodecanoyl-ACP + Malonyl-acyl-carrierprotein- -> CO2 + 3-oxotetradecanoyl-acp + ACP | cytosol | 2.3.1.179, 2.3.1.41 | APHX01000032_1_13 or APHX01000032_1_16 or APHX01000032_1_18 | -
rxn05342_c0: (3R)-3-Hydroxytetradecanoyl-[acyl-carrier-protein]:NADP+ oxidoreductase | NADP + HMA <-> H+ + NADPH + 3-oxotetradecanoyl-acp | cytosol | 1.1.1.100 | APHX01000032_1_16 | -
rxn05350_c0: hexanoyl-[acyl-carrier protein]:malonyl-[acyl-carrier-protein] C-acyltransferase (decarboxylating) | H+ + Hexanoyl-ACP + Malonyl-acyl-carrierprotein- -> CO2 + 3-oxooctanoyl-acp + ACP | cytosol | 2.3.1.179, 2.3.1.41 | APHX01000032_1_13 or APHX01000032_1_16 or APHX01000032_1_18 | -
rxn05341_c0: (3R)-3-Hydroxyoctanoyl-[acyl-carrier-protein]:NADP+ oxidoreductase | NADP + (R)-3-Hydroxyoctanoyl-[acyl-carrier protein] <-> H+ + NADPH + 3-oxooctanoyl-acp | cytosol | 1.1.1.100 | APHX01000032_1_16 | -
rxn07997_c0: 3-oxoacyl-[acyl-carrier-protein] synthase (n-C12:1) | H+ + Malonyl-acyl-carrierprotein- + cis-dec-3-enoyl-[acyl-carrier protein] -> CO2 + ACP + 3-oxo-cis-dodec-5-enoyl-[acyl-carrier protein] | cytosol | 2.3.1.179, 2.3.1.41 | APHX01000032_1_13 | -
rxn07987_c0: 3-oxoacyl-[acyl-carrier-protein] reductase (n-C12:1) | H+ + NADPH + 3-oxo-cis-dodec-5-enoyl-[acyl-carrier protein] <-> NADP + (R)-3-hydroxy-cis-dodec-5-enoyl-[acyl-carrier protein] | cytosol | 1.1.1.100 | APHX01000032_1_16 | -
rxn07998_c0: 3-oxoacyl-[acyl-carrier-protein] synthase (n-C14:1) | H+ + Malonyl-acyl-carrierprotein- + cis-dodec-5-enoyl-[acyl-carrier protein] -> CO2 + ACP + 3-oxo-cis-myristol-7-eoyl-[acyl-carrier protein] | cytosol | 2.3.1.179, 2.3.1.41 | APHX01000032_1_13 | -
rxn07989_c0: 3-oxoacyl-[acyl-carrier-protein] reductase (n-C14:1) | H+ + NADPH + 3-oxo-cis-myristol-7-eoyl-[acyl-carrier protein] <-> NADP + (R)-3-hydroxy-cis-myristol-7-eoyl-[acyl-carrier protein] | cytosol | 1.1.1.100 | APHX01000032_1_16 | -
rxn08000_c0: 3-oxoacyl-[acyl-carrier-protein] synthase (n-C16:1) | H+ + Malonyl-acyl-carrierprotein- + Tetradecenoyl-ACP -> CO2 + ACP + 3-oxo-cis-palm-9-eoyl-[acyl-carrier protein] | cytosol | 2.3.1.179, 2.3.1.41 | APHX01000032_1_13 | -
rxn07991_c0: 3-oxoacyl-[acyl-carrier-protein] reductase (n-C16:1) | H+ + NADPH + 3-oxo-cis-palm-9-eoyl-[acyl-carrier protein] <-> NADP + (R)-3-hydroxy-cis-palm-9-eoyl-[acyl-carrier protein] | cytosol | 1.1.1.100 | APHX01000032_1_16 | -
rxn08001_c0: 3-oxoacyl-[acyl-carrier-protein] synthase (n-C18:0) | H+ + Malonyl-acyl-carrierprotein- + Palmitoyl-ACP -> CO2 + ACP + 3-Oxooctadecanoyl-[acyl-carrier protein] | cytosol | 2.3.1.179, 2.3.1.41 | APHX01000032_1_13 | -
rxn07992_c0: 3-oxoacyl-[acyl-carrier-protein] reductase (n-C18:0) | H+ + NADPH + 3-Oxooctadecanoyl-[acyl-carrier protein] <-> NADP + R-3-Hydroxyoctadecanoyl-acyl-carrierprotein- | cytosol | 1.1.1.100 | APHX01000032_1_16 | -
rxn08002_c0: 3-oxoacyl-[acyl-carrier-protein] synthase (n-C18:1) | H+ + Malonyl-acyl-carrierprotein- + Hexadecenoyl-ACP -> CO2 + ACP + 3-oxo-cis-vacc-11-enoyl-[acyl-carrier protein] | cytosol | 2.3.1.179, 2.3.1.41 | APHX01000032_1_13 | -
rxn07993_c0: 3-oxoacyl-[acyl-carrier-protein] reductase (n-C18:1) | H+ + NADPH + 3-oxo-cis-vacc-11-enoyl-[acyl-carrier protein] <-> NADP + (R)-3-hydroxy-cis-vacc-11-enoyl-[acyl-carrier protein] | cytosol | 1.1.1.100 | APHX01000032_1_16 | -
rxn13667_c0: b-ketoacyl synthetase (Iso-C14:0) | 12 H+ + 8 NADPH + 4 Malonyl-acyl-carrierprotein- + Iso-C6:0 ACP -> 4 H2O + 4 CO2 + 8 NADP + 4 ACP + Iso-C14:0 ACP | cytosol | 2.3.1.179, 2.3.1.41 | APHX01000032_1_13 | -
rxn13668_c0: b-ketoacyl synthetase (Iso-C15:0) | 12 H+ + 8 NADPH + 4 Malonyl-acyl-carrierprotein- + Iso-C7:0 ACP -> 4 H2O + 4 CO2 + 8 NADP + 4 ACP + iso-C15:0 ACP | cytosol | 2.3.1.179, 2.3.1.41 | APHX01000032_1_13 | -
rxn13669_c0: b-ketoacyl synthetase (C15:0) | 15 H+ + 10 NADPH + 5 Malonyl-acyl-carrierprotein- + Fatty Acid (n-C5:0 ACP) -> 5 H2O + 5 CO2 + 10 NADP + 5 ACP + pentadecanoyl-ACP (n-C15:0ACP) | cytosol | 2.3.1.179, 2.3.1.41 | APHX01000032_1_13 | -
rxn13671_c0: b-ketoacyl synthetase (Iso-C16:0) | 15 H+ + 10 NADPH + 5 Malonyl-acyl-carrierprotein- + Iso-C6:0 ACP -> 5 H2O + 5 CO2 + 10 NADP + 5 ACP + Iso-C16:0 ACP | cytosol | 2.3.1.179, 2.3.1.41 | APHX01000032_1_13 | -
rxn13673_c0: b-ketoacyl synthetase (C17:0) | 18 H+ + 12 NADPH + 6 Malonyl-acyl-carrierprotein- + Fatty Acid (n-C5:0 ACP) -> 6 H2O + 6 CO2 + 12 NADP + 6 ACP + heptadecanoyl-ACP (n-C17:0ACP) | cytosol | 2.3.1.179, 2.3.1.41 | APHX01000032_1_13 | -
rxn05324_c0: Dodecanoyl-[acyl-carrier protein]:malonyl-CoA C-acyltransferase(decarboxylating, oxoacyl- and enoyl-reducing) | H+ + NADH + (2E)-Dodecenoyl-[acp] -> NAD + Dodecanoyl-ACP | cytosol | 2.3.1.85, 2.3.1.86 | - | -
rxn05330_c0: (3R)-3-Hydroxybutanoyl-[acyl-carrier-protein] hydro-lyase | D-3-Hydroxyhexanoyl-[acp] <-> H2O + (2E)-Hexenoyl-[acp] | cytosol | 2.3.1.85, 2.3.1.86 | APHX01000032_1_16 | -
rxn05326_c0: Hexanoyl-[acyl-carrier protein]:malonyl-CoA C-acyltransferase(decarboxylating, oxoacyl- and enoyl-reducing) | H+ + NADH + (2E)-Hexenoyl-[acp] -> NAD + Hexanoyl-ACP | cytosol | 2.3.1.85, 2.3.1.86 | - | -
rxn05332_c0: (3R)-3-Hydroxypalmitoyl-[acyl-carrier-protein] hydro-lyase | R-3-hydroxypalmitoyl-acyl-carrierprotein- <-> H2O + (2E)-Hexadecenoyl-[acp] | cytosol | 2.3.1.85, 2.3.1.86 | APHX01000032_1_16 | -
rxn05328_c0: Hexadecanoyl-[acyl-carrier protein]:malonyl-CoA C-acyltransferase(decarboxylating, oxoacyl- and enoyl-reducing) | H+ + NADH + (2E)-Hexadecenoyl-[acp] -> NAD + hexadecanoyl-acp | cytosol | 2.3.1.85, 2.3.1.86 | - | -
rxn05334_c0: (3R)-3-Hydroxybutanoyl-[acyl-carrier-protein] hydro-lyase | (R)-3-Hydroxyoctanoyl-[acyl-carrier protein] -> H2O + (2E)-Octenoyl-[acp] | cytosol | 2.3.1.85, 2.3.1.86 | APHX01000032_1_16 | -
rxn05325_c0: Octanoyl-[acyl-carrier protein]:malonyl-CoA C-acyltransferase(decarboxylating, oxoacyl- and enoyl-reducing) | H+ + NADH + (2E)-Octenoyl-[acp] -> NAD + Octanoyl-ACP | cytosol | 2.3.1.85, 2.3.1.86 | - | -
rxn05335_c0: (3R)-3-Hydroxypalmitoyl-[acyl-carrier-protein] hydro-lyase | HMA <-> H2O + (2E)-Tetradecenoyl-[acp] | cytosol | 2.3.1.85, 2.3.1.86 | APHX01000032_1_16 | -
rxn05323_c0: Tetradecanoyl-[acyl-carrier protein]:malonyl-CoA C-acyltransferase(decarboxylating, oxoacyl- and enoyl-reducing) | H+ + NADH + (2E)-Tetradecenoyl-[acp] -> NAD + Myristoyl-ACP | cytosol | 2.3.1.85, 2.3.1.86 | - | -
rxn05360_c0: 4-methyl-3-oxo-hexanoyl-ACP:NADP+ oxidoreductase | H+ + NADPH + 4-methyl-3-oxo-hexanoyl-ACP <-> NADP + 4-methyl-3-hydroxy-hexanoyl-ACP | cytosol | 1.1.1.100 | APHX01000032_1_16 | -
rxn05364_c0: 6-methyl-3-oxo-octanoyl-ACP:NADP+ oxidoreductase | H+ + NADPH + 6-methyl-3-oxo-octanoyl-ACP <-> NADP + 6-methyl-3-hydroxy-octanoyl-ACP | cytosol | 1.1.1.100 | APHX01000032_1_16 | -
rxn05368_c0: 8-methyl-3-oxo-decanoyl-ACP:NADP+ oxidoreductase | H+ + NADPH + 8-methyl-3-oxo-decanoyl-ACP <-> NADP + 8-methyl-3-hydroxy-decanoyl-ACP | cytosol | 1.1.1.100 | APHX01000032_1_16 | -
rxn05372_c0: 10-methyl-3-oxo-dodecanoyl-ACP:NADP+ oxidoreductase | H+ + NADPH + 10-methyl-3-oxo-dodecanoyl-ACP <-> NADP + 10-methyl-3-hydroxy-dodecanoyl-ACP | cytosol | 1.1.1.100 | APHX01000032_1_16 | -
rxn05376_c0: 12-methyl-3-oxo-tetra-decanoyl-ACP:NADP+ oxidoreductase | H+ + NADPH + 12-methyl-3-oxo-tetra-decanoyl-ACP <-> NADP + 12-methyl-3-hydroxy-tetra-decanoyl-ACP | cytosol | 1.1.1.100 | APHX01000032_1_16 | -
rxn05380_c0: 14-methyl-3-oxo-hexa-decanoyl-ACP:NADP+ oxidoreductase | H+ + NADPH + 14-methyl-3-oxo-hexa-decanoyl-ACP <-> NADP + 14-methyl-3-hydroxy-hexa-decanoyl-ACP | cytosol | 1.1.1.100 | APHX01000032_1_16 | -
rxn05385_c0: 5-methyl-3-oxo-hexanoyl-ACP:NADP+ oxidoreductase | H+ + NADPH + 5-methyl-3-oxo-hexanoyl-ACP <-> NADP + 5-methyl-3-hydroxy-hexanoyl-ACP | cytosol | 1.1.1.100 | APHX01000032_1_16 | -
rxn05389_c0: 7-methyl-3-oxo-octanoyl-ACP:NADP+ oxidoreductase | H+ + NADPH + 7-methyl-3-oxo-octanoyl-ACP <-> NADP + 7-methyl-3-hydroxy-octanoyl-ACP | cytosol | 1.1.1.100 | APHX01000032_1_16 | -
rxn05393_c0: 9-methyl-3-oxo-decanoyl-ACP:NADP+ oxidoreductase | H+ + NADPH + 9-methyl-3-oxo-decanoyl-ACP <-> NADP + 9-methyl-3-hydroxy-decanoyl-ACP | cytosol | 1.1.1.100 | APHX01000032_1_16 | -
rxn05397_c0: 11-methyl-3-oxo-dodecanoyl-ACP:NADP+ oxidoreductase | H+ + NADPH + 11-methyl-3-oxo-dodecanoyl-ACP <-> NADP + 11-methyl-3-hydroxy-dodecanoyl-ACP | cytosol | 1.1.1.100 | APHX01000032_1_16 | -
rxn05401_c0: 13-methyl-3-oxo-tetra-decanoyl-ACP:NADP+ oxidoreductase | H+ + NADPH + 13-methyl-3-oxo-tetra-decanoyl-ACP <-> NADP + 13-methyl-3-hydroxy-tetra-decanoyl-ACP | cytosol | 1.1.1.100 | APHX01000032_1_16 | -
rxn05405_c0: 15-methyl-3-oxo-hexa-decanoyl-ACP:NADP+ oxidoreductase | H+ + NADPH + 15-methyl-3-oxo-hexa-decanoyl-ACP <-> NADP + 15-methyl-3-hydroxy-hexa-decanoyl-ACP | cytosol | 1.1.1.100 | APHX01000032_1_16 | -
rxn05410_c0: 4-methyl-3-oxo-pentanoyl-ACP:NADP+ oxidoreductase | H+ + NADPH + 4-methyl-3-oxo-pentanoyl-ACP <-> NADP + 4-methyl-3-hydroxy-pentanoyl-ACP | cytosol | 1.1.1.100 | APHX01000032_1_16 | -
rxn05414_c0: 6-methyl-3-oxo-heptanoyl-ACP:NADP+ oxidoreductase | H+ + NADPH + 6-methyl-3-oxo-heptanoyl-ACP <-> NADP + 6-methyl-3-hydroxy-heptanoyl-ACP | cytosol | 1.1.1.100 | APHX01000032_1_16 | -
rxn05418_c0: 8-methyl-3-oxo-nonanoyl-ACP:NADP+ oxidoreductase | H+ + NADPH + 8-methyl-3-oxo-nonanoyl-ACP <-> NADP + 8-methyl-3-hydroxy-nonanoyl-ACP | cytosol | 1.1.1.100 | APHX01000032_1_16 | -
rxn05422_c0: 10-methyl-3-oxo-undecanoyl-ACP:NADP+ oxidoreductase | H+ + NADPH + 10-methyl-3-oxo-undecanoyl-ACP <-> NADP + 10-methyl-3-hydroxy-undecanoyl-ACP | cytosol | 1.1.1.100 | APHX01000032_1_16 | -
rxn05426_c0: 12-methyl-3-oxo-tridecanoyl-ACP:NADP+ oxidoreductase | H+ + NADPH + 12-methyl-3-oxo-tridecanoyl-ACP <-> NADP + 12-methyl-3-hydroxy-tridecanoyl-ACP | cytosol | 1.1.1.100 | APHX01000032_1_16 | -
rxn05430_c0: 14-methyl-3-oxo-pentadecanoyl-ACP:NADP+ oxidoreductase | H+ + NADPH + 14-methyl-3-oxo-pentadecanoyl-ACP <-> NADP + 14-methyl-3-hydroxy-pentadecanoyl-ACP | cytosol | 1.1.1.100 | APHX01000032_1_16 | -
rxn05461_c0: 3-Hydroxyoctodecanoyl-ACP:NADP+ oxidoreductase | H+ + NADPH + 3-Oxooctodecanoyl-ACP <-> NADP + 3-Hydroxyoctodecanoyl-ACP | cytosol | 1.1.1.100 | APHX01000032_1_16 | -
rxn06373_c0: S-Adenosyl-L-methionine:unsaturated-phospholipid methyltransferase (cyclizing) | S-Adenosyl-L-methionine + Phospholipid olefinic fatty acid -> H+ + S-Adenosyl-homocysteine + Phospholipid cyclopropane fatty acid | cytosol | 2.1.1.79 | APHX01000022_1_7 | -
rxn08206_c0: cyclopropane fatty acid synthase (Phosphatidylethanolamine, n-C16:0) | 2 S-Adenosyl-L-methionine + phosphatidylethanolamine dihexadec-9enoyl -> 3 H+ + 2 S-Adenosyl-homocysteine + cyclopropane phosphatidylethanolamine dihexadec-9,10-cyclo-anoyl | cytosol | 2.1.1.79 | APHX01000022_1_7 | -
rxn08207_c0: cyclopropane fatty acid synthase (Phosphatidylglycerol, n-C16:0) | 2 S-Adenosyl-L-methionine + Phosphatidylglycerol dihexadec-9-enoyl -> 2 H+ + 2 S-Adenosyl-homocysteine + cyclopropane phosphatidylglycerol dihexadec-9,10-cyclo-anoyl | cytosol | 2.1.1.79 | APHX01000022_1_7 | -
rxn08208_c0: cyclopropane fatty acid synthase (Phosphatidylethanolamine, n-C18:0) | 2 S-Adenosyl-L-methionine + phosphatidylethanolamine dioctadec-11-enoyl -> 3 H+ + 2 S-Adenosyl-homocysteine + cyclopropane phosphatidylethanolamine dioctadec-11,12-cyclo-anoyl | cytosol | 2.1.1.79 | APHX01000022_1_7 | -
rxn08209_c0: cyclopropane fatty acid synthase (Phosphatidylglycerol, n-C18:0) | 2 S-Adenosyl-L-methionine + Phosphatidylglycerol dioctadec-11-enoyl -> 2 H+ + 2 S-Adenosyl-homocysteine + cyclopropane phosphatidylglycerol dioctadec-11,12-cyclo-anoyl | cytosol | 2.1.1.79 | APHX01000022_1_7 | -
rxn14157_c0: butanoyl-CoA:carbon-dioxide ligase (ADP-forming) | 4 H+ + ATP + H2CO3 + Butyryl-CoA -> Phosphate + ADP + Ethylmalonyl-CoA | cytosol | 6.4.1.3 | APHX01000023_1_48 | -